One subsystem of BF_SR (itsamit/BovineGut), a genome-scale metabolic model of an organism or community that the file does not name: 8 reactions and 7 genes.
The model file names no subsystems; reactions are grouped by the subsystem or pathway that their identifiers have in BiGG, VMH, KEGG or MetaCyc, so a group may be only a fragment of its pathway.

reaction | equation | compartment | EC | gene rule | PMID
glutamate racemase | L-Glutamate <=> D-Glutamate | c0sr | 5.1.1.3 | fig|6666666.1104745.peg.1587 or fig|6666666.1104745.peg.635 | -
D glutamate hydro lyase cyclizing 5 oxo D proline forming | D-Glutamate <=> 5-Oxo-D-proline + H2O | c0sr | 4.2.1.48 | fig|6666666.1104745.peg.2483 or fig|6666666.1104745.peg.97 | -
UDP-N-acetylmuramoyl-L-alanine:D-glutamate ligase(ADP-forming) | UDP-N-acetylmuramoyl-L-alanine + D-Glutamate + ATP => ADP + H+ + Phosphate + UDP-N-acetylmuramoyl-L-alanyl-D-glutamate | c0sr | 6.3.2.9 | unknown gene | -
UDP-N-acetylmuramate:L-alanine ligase (ADP-forming) | ATP + L-Alanine + UDP-MurNAc => H+ + Phosphate + ADP + UDP-N-acetylmuramoyl-L-alanine | c0sr | 6.3.2.8 | unknown gene | -
glutamate racemase | L-Glutamate <=> D-Glutamate | c0bf | 5.1.1.3 | fig|6666666.1032887.peg.3229 or fig|6666666.1032887.peg.3865 | -
D glutamate hydro lyase cyclizing 5 oxo D proline forming | D-Glutamate <=> 5-Oxo-D-proline + H2O | c0bf | 4.2.1.48 | fig|6666666.1032887.peg.957 | -
UDP-N-acetylmuramoyl-L-alanine:D-glutamate ligase(ADP-forming) | ATP + UDP-N-acetylmuramoyl-L-alanine + D-Glutamate => Phosphate + H+ + UDP-N-acetylmuramoyl-L-alanyl-D-glutamate + ADP | c0bf | 6.3.2.9 | unknown gene | -
UDP-N-acetylmuramate:L-alanine ligase (ADP-forming) | UDP-MurNAc + ATP + L-Alanine => UDP-N-acetylmuramoyl-L-alanine + ADP + Phosphate + H+ | c0bf | 6.3.2.8 | unknown gene | -

Genes: fig|6666666.1104745.peg.2483, fig|6666666.1104745.peg.97, fig|6666666.1104745.peg.1587, fig|6666666.1104745.peg.635, fig|6666666.1032887.peg.957, fig|6666666.1032887.peg.3229, fig|6666666.1032887.peg.3865

Subsystem: D-Glutamine and D-glutamate metabolism